One subsystem of iCTH669 (maranasgroup/ctRBA), a genome-scale metabolic model of an organism or community that the file does not name: 10 reactions and 12 genes.
The model file names no subsystems; reactions are grouped by the subsystem or pathway that their identifiers have in BiGG, VMH, KEGG or MetaCyc, so a group may be only a fragment of its pathway.

reaction | equation | compartment | EC | gene rule | PMID
Chorismate synthase | 5 O 1 Carboxyvinyl 3 phosphoshikimate c -> Chorismate_c + Phosphate_c | cytosol | 4.2.3.5 | GenBank_chorismate_synthase_Clo1313_1491 | -
L-serine hydrolyase | Indoleglycerol phosphate c + L Serine c -> Glyceraldehyde3 phosphate c + H2O_c + L Tryptophan c | cytosol | 4.2.1.20 | GenBank_tryptophan_synthase,_beta_subunit_Clo1313_0836 or GenBank_tryptophan_synthase,_alpha_subunit_Clo1313_0837 or GenBank_pyridoxal__phosphate_dependent_TrpB__like_enzyme_Clo1313_1046 | -
3-deoxy-7-phosphoheptulonate synthase | D Erythrose4 phosphate c + H2O_c + Phosphoenolpyruvate_c -> DAHP_c + Phosphate_c | cytosol | 2.5.1.54 | GenBank_phospho__2__dehydro__3__deoxyheptonate_aldolase_Clo1313_1340 or GenBank_phospho__2__dehydro__3__deoxyheptonate_aldolase_Clo1313_2468 | -
3-deydroquinate dehydratase | 5 Dehydroquinate c <-> 3 Dehydroshikimate c + H2O_c | cytosol | 4.2.1.10 | GenBank_3__dehydroquinate_dehydratase,_type_II_Clo1313_1371 | -
Shikimate dehydrogenase | 3 Dehydroshikimate c + H plus c + NADPH_c -> NADP_c + Shikimate_c | cytosol | 1.1.1.25, 1.1.1.282 | GenBank_shikimate_5__dehydrogenase_Clo1313_1366 | -
Shikimate kinase | ATP_c + Shikimate_c -> ADP_c + H plus c + 3 phosphoshikimate c | cytosol | 2.7.1.71 | GenBank_shikimate_kinase_Clo1313_0068 or GenBank_Shikimate_kinase_Clo1313_1492 | -
L-Arogenate hydro-lyase | Pretyrosine_c + H plus c -> CO2_c + H2O_c + L Phenylalanine c | cytosol | 4.2.1.51, 4.2.1.91 | GenBank_Prephenate_dehydratase_Clo1313_2933 | -
L-quinate:NADP+ 3-oxidoreductase | 5 Dehydroquinate c + H plus c + NADPH_c -> NADP_c + Quinate_c | cytosol | 1.1.1.282 | GenBank_shikimate_5__dehydrogenase_Clo1313_1366 | -
shikimate:NAD+ 3-oxidoreductase | 3 Dehydroshikimate c + H plus c + NADH_c -> NAD_c + Shikimate_c | cytosol | 1.1.1.282 | GenBank_shikimate_5__dehydrogenase_Clo1313_1366 | -
Phosphoribosylanthranilate isomerase | N 5 phosphoribosyl anthranilate c <-> 1 2 carboxyphenylamino 1 deoxyribulose 5 phosphate c | cytosol | 5.3.1.24 | GenBank_Phosphoribosylanthranilate_isomerase_Clo1313_1348 | -

Subsystem: Phenylalanine, tyrosine and tryptophan biosynthesis